Pathway: Tyrosine metabolism - Burkholderia pseudomallei NCTC 13179
KEGG pathway bpk00350
Organism: Burkholderia pseudomallei NCTC 13179 (Prokaryotes > Bacteria > Betaproteobacteria > Burkholderia)
Derived from the reference map by orthology, which does not show that the pathway is active here.
Class: Metabolism > Amino acid metabolism

Tyrosine degradation, tyrosine => homogentisate (module M00044, complete in this genome):
Step 1: L-Tyrosine <=> 3-(4-Hydroxyphenyl)pyruvate. L-Tyrosine + 2-Oxoglutarate <=> 3-(4-Hydroxyphenyl)pyruvate + L-Glutamate (R00734, EC 2.6.1.57, 2.6.1.9). Catalysed by histidinol-phosphate aminotransferase: hisC (BBK_942), hisC (BBK_1737), BBK_3725, BBK_3208; aromatic-amino-acid transaminase: tyrB (BBK_4975), tyrB (BBK_3635), BBK_5575.
Step 2: 3-(4-Hydroxyphenyl)pyruvate => Homogentisate. 3-(4-Hydroxyphenyl)pyruvate + Oxygen <=> Homogentisate + CO2 (R02521, EC 1.13.11.27). Catalysed by 4-hydroxyphenylpyruvate dioxygenase: hppD (BBK_1622).
Step 3: Homogentisate => 4-Maleylacetoacetate. Homogentisate + Oxygen <=> 4-Maleylacetoacetate (R02519, EC 1.13.11.5). Catalysed by homogentisate 1,2-dioxygenase: hmgA (BBK_2193).
Step 4: 4-Maleylacetoacetate <=> 4-Fumarylacetoacetate (R03181, EC 5.2.1.2). Catalysed by maleylacetoacetate isomerase: maiA (BBK_947).
Step 5: 4-Fumarylacetoacetate => Acetoacetate + Fumarate. Acetoacetate + Fumarate <=> 4-Fumarylacetoacetate + H2O (R01364, EC 3.7.1.2). Catalysed by fumarylacetoacetase: fahA (BBK_2194); fumarylacetoacetate (FAA) hydrolase: BBK_1074.

Homoprotocatechuate degradation, homoprotocatechuate => 2-oxohept-3-enedioate (module M00533, complete in this genome):
Step 1: 3,4-Dihydroxyphenylacetate <=> 2-Hydroxy-5-carboxymethylmuconate semialdehyde. 3,4-Dihydroxyphenylacetate + Oxygen <=> 2-Hydroxy-5-carboxymethylmuconate semialdehyde (R03303, EC 1.13.11.15). Catalysed by 3,4-dihydroxyphenylacetate 2,3-dioxygenase: hpaD (BBK_3795).
Step 2: 2-Hydroxy-5-carboxymethylmuconate semialdehyde <=> 5-Carboxymethyl-2-hydroxymuconate. 2-Hydroxy-5-carboxymethylmuconate semialdehyde + NAD+ + H2O <=> 5-Carboxymethyl-2-hydroxymuconate + NADH + H+ (R04418, EC 1.2.1.60). Catalysed by 5-carboxymethyl-2-hydroxymuconic-semialdehyde dehydrogenase: hpaE (BBK_3796).
Step 3: 5-Carboxymethyl-2-hydroxymuconate <=> 5-Carboxy-2-oxohept-3-enedioate (R04379, EC 5.3.3.10). Catalysed by 5-carboxymethyl-2-hydroxymuconate isomerase: hpcD (BBK_3794).
Step 4: 5-Carboxy-2-oxohept-3-enedioate => 2-Hydroxyhepta-2,4-dienedioate. 5-Carboxy-2-oxohept-3-enedioate <=> 2-Hydroxyhepta-2,4-dienedioate + CO2 (R04380, EC 4.1.1.68). Catalysed by 5-oxopent-3-ene-1,2,5-tricarboxylate decarboxylase / 2-hydroxyhepta-2,4-diene-1,7-dioate isomerase: hpaG (BBK_3797), hpaG (BBK_3798).
Step 5: 2-Hydroxyhepta-2,4-dienedioate <=> 2-Oxohept-3-enedioate. 2-Oxohept-3-enedioate <=> 2-Hydroxyhepta-2,4-dienedioate (R04134, EC 5.3.3.-). Catalysed by 5-oxopent-3-ene-1,2,5-tricarboxylate decarboxylase / 2-hydroxyhepta-2,4-diene-1,7-dioate isomerase: hpaG.

Further reactions:
* L-Tyrosine => 3,4-Dihydroxy-L-phenylalanine. L-Tyrosine + Oxygen <=> 3,4-Dihydroxy-L-phenylalanine + H2O (R00731, EC 1.14.18.1). Catalysed by tyrosinase: melO (BBK_4451).
* 3,4-Dihydroxyphenylacetaldehyde => 3,4-Dihydroxyphenylacetate. 3,4-Dihydroxyphenylacetaldehyde + NAD+ + H2O <=> 3,4-Dihydroxyphenylacetate + NADH + H+ (R03300, EC 1.2.1.39). Catalysed by phenylacetaldehyde dehydrogenase: feaB (BBK_3570), feaB (BBK_1381).
* 5,6-Dihydroxyindole => Indole-5,6-quinone. 2 5,6-Dihydroxyindole + Oxygen <=> 2 Indole-5,6-quinone + 2 H2O (R04884, EC 1.14.18.1). Catalysed by tyrosinase: melO.
* 4-Hydroxyphenylacetaldehyde <=> 4-Hydroxyphenylacetate. 4-Hydroxyphenylacetaldehyde + NAD+ + H2O <=> 4-Hydroxyphenylacetate + NADH + H+ (R02695, EC 1.2.1.39). Catalysed by phenylacetaldehyde dehydrogenase: feaB.
* 3-Fumarylpyruvate => Pyruvate + Fumarate. 3-Fumarylpyruvate + H2O <=> Fumarate + Pyruvate (R01085, EC 3.7.1.20). Catalysed by fumarylpyruvate hydrolase: BBK_6121.
* L-Tyrosine => Dopaquinone. 3,4-Dihydroxy-L-phenylalanine + L-Tyrosine + Oxygen <=> Dopaquinone + 3,4-Dihydroxy-L-phenylalanine + H2O (R02078, EC 1.14.18.1). Catalysed by tyrosinase: melO.
* 2-Hydroxyhepta-2,4-dienedioate => 2,4-Dihydroxyhept-2-enedioate. 2-Hydroxyhepta-2,4-dienedioate + H2O <=> 2,4-Dihydroxyhept-2-enedioate (R06897, EC 4.2.1.-). Catalysed by 2-oxo-hept-3-ene-1,7-dioate hydratase: hpaH (BBK_3793).
* 2,4-Dihydroxyhept-2-enedioate => Succinate semialdehyde. Succinate semialdehyde + Pyruvate <=> 2,4-Dihydroxyhept-2-enedioate (R01647, EC 4.1.2.52). Catalysed by 4-hydroxy-2-oxoheptanedioate aldolase: hpaI (BBK_3791).
* Succinate semialdehyde => Succinate. Succinate semialdehyde + NAD+ + H2O <=> Succinate + NADH + H+ (R00713, EC 1.2.1.16). Catalysed by succinate-semialdehyde dehydrogenase / glutarate-semialdehyde dehydrogenase: gabD (BBK_5484), gabD (BBK_3153).
* Succinate semialdehyde => Succinate. Succinate semialdehyde + NADP+ + H2O <=> Succinate + NADPH + H+ (R00714, EC 1.2.1.16, 1.2.1.79). Catalysed by succinate-semialdehyde dehydrogenase / glutarate-semialdehyde dehydrogenase: gabD.
* 2-Oxohept-3-enedioate => 2,4-Dihydroxyhept-2-enedioate. 2-Oxohept-3-enedioate + H2O <=> 2,4-Dihydroxyhept-2-enedioate (R04132, EC 4.2.1.-). Catalysed by 2-oxo-hept-3-ene-1,7-dioate hydratase: hpaH.
* 3,4-Dihydroxyphenylethyleneglycol <=> 3,4-Dihydroxymandelaldehyde. 3,4-Dihydroxyphenylethyleneglycol + NAD+ <=> 3,4-Dihydroxymandelaldehyde + NADH + H+ (R04880, EC 1.1.1.1). Catalysed by S-(hydroxymethyl)glutathione dehydrogenase / alcohol dehydrogenase: BBK_687; alcohol dehydrogenase, propanol-preferring: BBK_4656, BBK_4684; alcohol dehydrogenase: BBK_3120.

Modules complete in this genome:
* Tyrosine degradation, tyrosine => homogentisate (M00044)
* Homoprotocatechuate degradation, homoprotocatechuate => 2-oxohept-3-enedioate (M00533)
